1321939.6 (emmamglass/Bacterial_Pathogens_GENRE_Database): Monoterpenoid biosynthesis
Organism: Helicobacter pylori UM037
3 reactions and 1 gene.
The model file names no subsystems; reactions are grouped by the subsystem or pathway that their identifiers have in BiGG, VMH, KEGG or MetaCyc, so a group may be only a fragment of its pathway.

1. (-)-Limonene,NADPH:oxygen oxidoreductase (6-hydroxylating), EC 1.14.13.48
   Limonene + NADPH + O2 + H+ -> (-)-trans-Carveol + H2O + NADP  (cytosol)
   Genes: ag:AAC25032

2. Carveol Dehydrogenase, EC 1.1.1.243
   NADP + (-)-trans-Carveol <-> Carvol + NADPH + H+  (cytosol)
   Genes: ag:AAC25032

3. (-)-Limonene,NADPH:oxygen oxidoreductase (7-hydroxylating), EC 1.14.13.49
   NADPH + O2 + H+ + Limonene -> Perillyl alcohol + H2O + NADP  (cytosol)
   Genes: ag:AAC25032